SRR9219852.asm1 (Gibbons-Lab/2021_microbiome_course_data): Tyrosine, Tryptophan, and Phenylalanine Metabolism
Organism: an organism or community that the file does not name
24 reactions and 36 genes.
The model file names no subsystems; reactions are grouped by the subsystem or pathway that their identifiers have in BiGG, VMH, KEGG or MetaCyc, so a group may be only a fragment of its pathway.

reaction | equation | compartment | EC | gene rule | PMID
DDPA: 3-deoxy-D-arabino-heptulosonate 7-phosphate synthetase | D-Erythrose 4-phosphate + H2O + Phosphoenolpyruvate → 2-Dehydro-3-deoxy-D-arabino-heptonate 7-phosphate + Phosphate | cytosol | 2.5.1.54 | k141_32_87 or k141_47_265 or k141_73_49 | -
DHQS: 3-dehydroquinate synthase | 2-Dehydro-3-deoxy-D-arabino-heptonate 7-phosphate → 3-Dehydroquinate + Phosphate | cytosol | 4.2.3.4 | k141_18_150 or k141_83_41 | -
DHQTi: 3-dehydroquinate dehydratase, irreversible | 3-Dehydroquinate → 3-Dehydroshikimate + H2O | cytosol | 4.2.1.10 | k141_47_277 or k141_73_56 or k141_83_41 | -
SHK3Dr: Shikimate dehydrogenase | 3-Dehydroshikimate + H+ + NADPH ⇌ NADP+ + Shikimate | cytosol | 1.1.1.25, 1.1.1.282 | k141_47_278 or k141_83_41 or k141_9_45 | -
SHKK: Shikimate kinase | ATP + Shikimate → ADP + H+ + Shikimate 5-phosphate | cytosol | 2.7.1.71 | k141_120_108 or k141_18_149 or k141_18_150 or k141_83_41 | -
PSCVT: 3-phosphoshikimate 1-carboxyvinyltransferase | Phosphoenolpyruvate + Shikimate 5-phosphate ⇌ 5-O-(1-Carboxyvinyl)-3-phosphoshikimate + Phosphate | cytosol | 2.5.1.19 | k141_83_41 | -
CHORS: Chorismate synthase | 5-O-(1-Carboxyvinyl)-3-phosphoshikimate → Chorismate + Phosphate | cytosol | 4.2.3.5 | k141_92_79 | -
ANS: Anthranilate synthase | Chorismate + L-Glutamine → Anthranilate + L-Glutamate + H+ + Pyruvate | cytosol | 4.1.3.27 | k141_18_173 or k141_59_98 or k141_59_99 or (k141_103_222 and k141_59_99) or (k141_18_173 and k141_47_160) or (k141_18_173 and k141_59_99) or (k141_59_98 and k141_59_99) | -
ANPRT: Anthranilate phosphoribosyltransferase | Anthranilate + 5-Phospho-alpha-D-ribose 1-diphosphate → Diphosphate + N-(5-Phospho-D-ribosyl)anthranilate | cytosol | 2.4.2.18 | k141_59_98 or k141_59_99 | -
PRAIi: Phosphoribosylanthranilate isomerase (irreversible) | N-(5-Phospho-D-ribosyl)anthranilate → 1-(2-Carboxyphenylamino)-1-deoxy-D-ribulose 5-phosphate | cytosol | 5.3.1.24 | k141_103_221 or k141_59_97 | -
IGPS: Indole-3-glycerol-phosphate synthase | 1-(2-Carboxyphenylamino)-1-deoxy-D-ribulose 5-phosphate + H+ → C'-(3-Indolyl)-glycerol 3-phosphate + CO2 + H2O | cytosol | 4.1.1.48 | k141_18_173 or k141_59_97 | -
TRPS1: Tryptophan synthase (indoleglycerol phosphate) | C'-(3-Indolyl)-glycerol 3-phosphate + L-Serine → Glyceraldehyde 3-phosphate + H2O + L-Tryptophan | cytosol | 4.2.1.20 | k141_59_95 or k141_59_96 or (k141_59_95 and k141_59_96) | -
TRPAS2: Tryptophanase (L-tryptophan) | H2O + L-Tryptophan ⇌ Indole + Ammonium + Pyruvate | cytosol | 4.1.99.1 | k141_76_48 | -
TRPS2: Tryptophan synthase (indole) | Indole + L-Serine → H2O + L-Tryptophan | cytosol | 4.2.1.122, 4.2.1.20 | k141_59_96 or (k141_59_95 and k141_59_96) | -
TRPS3: Tryptophan synthase (indoleglycerol phosphate) | C'-(3-Indolyl)-glycerol 3-phosphate → Glyceraldehyde 3-phosphate + Indole | cytosol | 4.1.2.8, 4.2.1.20 | k141_59_95 or k141_59_96 or (k141_59_95 and k141_59_96) | -
PHETA1: Phenylalanine transaminase | 2-Oxoglutarate + L-Phenylalanine ⇌ L-Glutamate + Phenylpyruvate | cytosol | 2.6.1.1, 2.6.1.5, 2.6.1.57, 2.6.1.9 | k141_103_224 or k141_105_8 or k141_111_53 or k141_33_27 or k141_47_348 or k141_71_112 or k141_82_103 or k141_83_61 or k141_92_115 or k141_92_40 or k141_98_49 | -
TYRTA: Tyrosine transaminase | 2-Oxoglutarate + L-Tyrosine ⇌ 3-(4-Hydroxyphenyl)pyruvate + L-Glutamate | cytosol | 2.6.1.1, 2.6.1.5, 2.6.1.57, 2.6.1.9 | k141_103_224 or k141_105_8 or k141_111_53 or k141_33_27 or k141_47_348 or k141_71_112 or k141_83_61 or k141_92_115 or k141_92_40 or k141_98_49 | -
TYRTAi: Tyrosine transaminase  irreversible | 3-(4-Hydroxyphenyl)pyruvate + L-Glutamate → 2-Oxoglutarate + L-Tyrosine | cytosol | 2.6.1.1, 2.6.1.5, 2.6.1.57, 2.6.1.9 | k141_71_112 or k141_82_103 or k141_92_40 | -
CHORM: Chorismate mutase | Chorismate → Prephenate | cytosol | 5.4.99.5 | k141_73_50 or k141_73_51 | -
PPND: Prephenate dehydrogenase | NAD+ + Prephenate → 3-(4-Hydroxyphenyl)pyruvate + CO2 + NADH | cytosol | 1.3.1.12 | k141_73_50 | -
PPNDH: Prephenate dehydratase | H+ + Prephenate → CO2 + H2O + Phenylpyruvate | cytosol | 4.2.1.51, 4.2.1.91 | k141_73_51 | -
QUINDH: Quinate dehydrogenase | NAD+ + Quinate → 3-Dehydroquinate + H+ + NADH | cytosol | 1.1.1.24, 1.1.1.282 | k141_47_278 | -
QUINDHyi: Quinate dehydrogenase (NADP) | NADP+ + Quinate → 3-Dehydroquinate + H+ + NADPH | cytosol | - | k141_47_278 | -
TYRPpp: Phospho-L-tyrosine phosphatase (periplasmic) | H2O + Phosphotyrosine → Phosphate + L-Tyrosine | periplasm | - | k141_71_110 | -